heme b biosynthesis II (anaerobic) in Citrobacter portucalensis
Subsystem of Citrobacter_portucalensis_Metacyc (JunGeng/Microbiota-D3), a genome-scale metabolic model of Citrobacter portucalensis. It holds 4 reactions and 7 genes.

reaction | equation | compartment | EC | gene rule | PMID
UROGENDECARBOX-RXN: uroporphyrinogen-III decarboxylase;uroporphyrinogen decarboxylase;uroporphyrinogen III decarboxylase | 4 H+ + uroporphyrinogen-III → 4 CO2 + coproporphyrinogen III | system | 4.1.1.37 | WP_048237130.1 | -
HEMN-RXN: coproporphyrinogen dehydrogenase;coproporphyrinogen III dehydrogenase | coproporphyrinogen III + 2 S-Adenosyl-L-methionine → 2 CO2 + 2 5'-deoxyadenosine + 2 L-methionine + protoporphyrinogen IX | system | 1.3.98.3 | WP_079934153.1 or WP_079935084.1 | -
RXN0-6259: protoporphyrinogen dehydrogenase | 3 Menaquinones + protoporphyrinogen IX → 3 MQH2 + protoporphyrin IX | system | 1.3.5.3 | hemG | -
PROTOHEMEFERROCHELAT-RXN: protoporphyrin ferrochelatase;deferrochelatase | ferroheme b + 2 H+ ⇌ Fe2+ + protoporphyrin IX | system | 4.99.1.1 | hemH or WP_003835022.1 or WP_079934902.1 | -

Genes: WP_079934153.1, WP_079935084.1, hemG, WP_048237130.1, hemH, WP_003835022.1, WP_079934902.1